Carbon fixation pathways in prokaryotes in Methanocaldococcus infernus (strain DSM 11812 / JCM 15783 / ME)
Subsystem of Path2Models BMID000000141949, a genome-scale metabolic model of Methanocaldococcus infernus (strain DSM 11812 / JCM 15783 / ME). It holds 17 reactions and 36 genes.
The model assigns no subsystems; reactions are grouped by the KEGG pathway of their KEGG reaction, so a group may be only a fragment of its pathway. Arrows are two-way because the pipeline did not curate directions.

reaction | equation | compartment | EC | gene rule | PMID
2-oxoglutarate:ferredoxin oxidoreductase (decarboxylating) | 2 H(+) + CO(2) + 2 reduced ferredoxin + succinyl-CoA(5-) <=> CoA + 2 oxidized ferredoxin + 2-oxoglutarate | intracellular | 1.2.7.3 | METIN_RS00430 or METIN_RS00435 or METIN_RS00440 or METIN_RS00445 | -
pyruvate:ferredoxin 2-oxidoreductase (CoA-acetylating) | H(+) + CO(2) + reduced ferredoxin + acetyl-CoA(4-) <=> CoA + oxidized ferredoxin + pyruvate | intracellular | 1.2.7.-, 1.2.7.1 | METIN_RS06725 or porD or porA or porB or MetaCyc_GHL3_89_MONOMER or MetaCyc_GHL3_1370_MONOMER or MetaCyc_GHL3_1371_MONOMER | -
carbon-monoxide,water:ferredoxin oxidoreductase | CO(2) + reduced ferredoxin <=> oxidized ferredoxin + H2O + carbon monoxide(1+) | intracellular | 1.2.7.4 | METIN_RS06745 or cdhA or cdhB or acsB | -
Tetrahydrofolate + Acetyl-CoA <=> 5-Methyltetrahydrofolate + CoA + CO | (6S)-5,6,7,8-tetrahydrofolate + acetyl-CoA(4-) <=> 5-methyltetrahydrofolate(2-) + CoA + carbon monoxide(1+) | intracellular | 2.3.1.169 | cdhD or acsC | -
Pyruvate:carbon-dioxide ligase (ADP-forming) | pyruvate + ATP + bicarbonate <=> H(+) + oxaloacetate + ADP + phosphate | intracellular | 6.4.1.1 | oadA or MetaCyc_GHL3_433_MONOMER | -
(S)-malate:NAD+ oxidoreductase | H(+) + NADH(2-) + oxaloacetate <=> NAD(+) + (S)-malate | intracellular | 1.1.1.299, 1.1.1.37, 1.1.1.38 | METIN_RS05005 or MetaCyc_GHL3_1022_MONOMER | -
(S)-malate hydro-lyase (fumarate-forming) | H2O + fumarate(2-) <=> (S)-malate | intracellular | 4.2.1.2 | METIN_RS04110 or METIN_RS04730 or MetaCyc_GHL3_838_MONOMER or MetaCyc_GHL3_964_MONOMER | -
succinyl-CoA:malate CoA-transferase | succinyl-CoA(5-) + (S)-malate <=> (S)-malyl-CoA + succinate(2-) | intracellular | 2.8.3.- | sucD or sucC | -
Succinate:CoA ligase (ADP-forming) | ADP + phosphate + succinyl-CoA(5-) <=> CoA + succinate(2-) + ATP | intracellular | 6.2.1.4, 6.2.1.5 | sucD or sucC | -
Succinate:(acceptor) oxidoreductase | H(+) + succinate(2-) + FAD <=> H(+) + FADH2 + fumarate(2-) | intracellular | 1.3.5.1, 1.3.99.1 | tfrA or tfrB | -
ATP:pyruvate,water phosphotransferase | H2O + pyruvate + ATP <=> 2 H(+) + AMP + phosphoenolpyruvate + phosphate | intracellular | 2.7.9.2 | ppsA or MetaCyc_GHL3_1206_MONOMER | -
Acetyl-CoA:acetyl-CoA C-acetyltransferase | CoA + acetoacetyl-CoA(4-) <=> 2 acetyl-CoA(4-) | intracellular | 2.3.1.16, 2.3.1.9 | METIN_RS00285 | -
Acetyl-CoA:carbon-dioxide ligase (ADP-forming) | H(+) + malonyl-CoA(5-) + ADP + phosphate <=> acetyl-CoA(4-) + ATP + bicarbonate | intracellular | 6.4.1.2 | METIN_RS02135 | -
Propanoyl-CoA:carbon-dioxide ligase (ADP-forming) | H(+) + (S)-methylmalonyl-CoA(5-) + ADP + phosphate <=> ATP + bicarbonate + propionyl-CoA(4-) | intracellular | 6.4.1.3 | METIN_RS02135 | -
Acetate:CoA ligase (AMP-forming) | diphosphate(3-) + AMP + acetyl-CoA(4-) <=> CoA + acetate + ATP | intracellular | 6.2.1.1 | MetaCyc_GHL3_1051_MONOMER or MetaCyc_GHL3_1377_MONOMER | -
Formate:tetrahydrofolate ligase (ADP-forming) | ATP + formate + (6S)-5,6,7,8-tetrahydrofolate <=> 10-formyltetrahydrofolate(2-) + ADP + phosphate | intracellular | 3.5.4.9, 6.3.4.3 | purT | -
citrate hydro-lyase (cis-aconitate-forming) | H2O + cis-aconitate(3-) <=> citrate | intracellular | 4.2.1.3, 4.2.1.4 | - | -